Organism: Bos taurus
Category: Metabolite Pathway / Metabolic
Propagated by homology from SMP0021785

Summary:
A triglyceride (TG, triacylglycerol, TAG, or triacylglyceride) is an ester derived from glycerol and three fatty acids. Triglycerides are the main constituents of body fat in humans and other animals, as well as vegetable fat. They are also present in the blood to enable the bidirectional transference of adipose fat and blood glucose from the liver, and are a major component of human skin oils. (Wikipedia) De novo biosynthesis of triglycerides is also known as the phosphatidic acid pathway, and it is mainly associated with the liver and adipose tissue. All membrane-localized enzymes are coloured dark green in the image. First, dihydroxyacetone phosphate (or glycerone phosphate) from glycolysis is used by the cytosolic enzyme glycerol-3-phosphate dehydrogenase [NAD(+)] to synthesize sn-glycerol 3-phosphate. Second, the mitochondrial outer membrane enzyme glycerol-3-phosphate acyltransferase esterifies an acyl-group to the sn-1 position of sn-glycerol 3-phosphate to form 1-acyl-sn-glycerol 3-phosphate (lysophosphatidic acid or LPA). The next three steps are localized to the endoplasmic reticulum membrane. The enzyme 1-acyl-sn-glycerol-3-phosphate acyltransferase converts LPA into phosphatidic acid (1,2-diacyl-sn-glycerol 3-phosphate) by esterifying an acyl-group to the sn-2 position of the glycerol backbone. Next, magnesium-dependent phosphatidate phosphatase catalyzes the conversion of phosphatidic acid into diacylglycerol. Last, the enzyme diacylglycerol O-acyltransferase synthesizes triacylglycerol from diacylglycerol and a fatty acyl-CoA.

Reactions among these elements:
1. Dihydroxyacetone phosphate + NADH => Glycerol 3-phosphate + NAD; catalysed by Glycerol-3-phosphate dehydrogenase [NAD(+)], cytoplasmic (GPD1)
2. cis-Vaccenoyl-CoA + Glycerol 3-phosphate => Coenzyme A + LysoPA(18:1(11Z)/0:0); catalysed by Glycerol-3-phosphate acyltransferase (GNPAT), glycerol-3-phosphate acyltransferase
3. LysoPA(18:1(11Z)/0:0) + Myristoleoyl-CoA => Coenzyme A + PA(18:1(11Z)/14:1(9Z)); catalysed by 1-Acyl-sn-glycerol-3-phosphate acyltransferase
4. PA(18:1(11Z)/14:1(9Z)) + Water => DG(18:1(11Z)/14:1(9Z)/0:0) + Phosphate; catalysed by Phosphatidate phosphatase
5. DG(18:1(11Z)/14:1(9Z)/0:0) + Nervonoyl-CoA => TG(18:1(11Z)/14:1(9Z)/24:1(15Z)) + Coenzyme A; catalysed by Diacylglycerol O-acyltransferase

Proteins:
Glycerol-3-phosphate dehydrogenase [NAD(+)], cytoplasmic (GPD1, Q5EA88)

Metabolites:
cis-Vaccenoyl-CoA; Coenzyme A; DG(18:1(11Z)/14:1(9Z)/0:0); Dihydroxyacetone phosphate; Glycerol 3-phosphate; Hydrogen Ion; LysoPA(18:1(11Z)/0:0); Myristoleoyl-CoA; NAD; NADH; Nervonoyl-CoA; PA(18:1(11Z)/14:1(9Z)); Phosphate; TG(18:1(11Z)/14:1(9Z)/24:1(15Z)); Water

References:
PMID 16305752, PMID 16276094, PMID 11860120, PMID 19393038, PMID 11827942, PMID 12077321

Pathway: De Novo Triacylglycerol Biosynthesis TG(18:1(11Z)/14:1(9Z)/24:1(15Z)) (SMP0154797, PW156466)